Propanoate metabolism in Vibrio atlanticus
Subsystem of KBase model GCF_000091465.1, a genome-scale metabolic model of Vibrio atlanticus. It holds 11 reactions and 12 genes.
The model file names no subsystems; reactions are grouped by the subsystem or pathway that their identifiers have in BiGG, VMH, KEGG or MetaCyc, so a group may be only a fragment of its pathway.

reaction | equation | compartment | EC | gene rule | PMID
(2S,3R)-3-hydroxybutane-1,2,3-tricarboxylate pyruvate-lyase (succinate-forming) | Methylisocitrate ⇌ Pyruvate + Succinate | cytosol | 4.1.3.30 | VS_RS06305 | -
propanoyl-CoA:formate C-propanoyltransferase | CoA + 2-Oxobutyrate ⇌ Formate + Propionyl-CoA | cytosol | 2.3.1.-, 2.3.1.54 | VS_RS02300 and VS_RS04905 | -
propanoyl-CoA:oxaloacetate C-propanoyltransferase (thioester-hydrolysing, 1-carboxyethyl-forming) | H2O + Oxaloacetate + Propionyl-CoA → CoA + H+ + 2-Methylcitrate | cytosol | 2.3.3.5, 4.1.3.31 | VS_RS06310 | -
2-Hydroxybutane-1,2,3-tricarboxylate hydro-lyase | 2-Methylcitrate ⇌ H2O + cis-2-Methylaconitate | cytosol | 4.2.1.79 | VS_RS06315 | -
(2S,3R)-3-Hydroxybutane-1,2,3-tricarboxylate hydro-lyase | Methylisocitrate ⇌ H2O + cis-2-Methylaconitate | cytosol | 4.2.1.99 | VS_RS11880 | -
propanoyl-CoA:phosphate propanoyltransferase | Phosphate + Propionyl-CoA ⇌ CoA + Propionyl phosphate | cytosol | 2.3.1.-, 2.3.1.222, 2.3.1.8 | VS_RS04630 | -
ATP:propanoate phosphotransferase | ATP + Propionate ⇌ ADP + Propionyl phosphate | cytosol | 2.7.2.1, 2.7.2.15 | VS_RS20135 and VS_RS04635 | -
Propanoate:CoA ligase (ADP-forming) | ATP + CoA + Propionate ⇌ ADP + Phosphate + Propionyl-CoA | cytosol | 6.2.1.13 | VS_RS06325 and VS_RS13840 | -
glycerone-phosphate phosphate-lyase (methylglyoxal-forming) | Glycerone-phosphate → Phosphate + 2-Oxopropanal | cytosol | 4.2.3.3 | VS_RS19760 | -
ATP:propanoate adenylyltransferase | PPi + Propionyladenylate → ATP + Propionate | cytosol | 6.2.1.1, 6.2.1.17 | VS_RS13840 | -
Propionyladenylate:CoA propionyltransferase | CoA + Propionyladenylate → AMP + H+ + Propionyl-CoA | cytosol | 6.2.1.1, 6.2.1.17 | VS_RS13840 | -